Transport in an organism or community that the file does not name (part 1 of 3)
Subsystem of S37_minglc_871_04-11-2021 (andreas-wagner-uzh/community-assembly-2022), a genome-scale metabolic model of an organism or community that the file does not name. It holds 775 reactions.
The model file names no subsystems; reactions are grouped by the subsystem or pathway that their identifiers have in BiGG, VMH, KEGG or MetaCyc, so a group may be only a fragment of its pathway.

- 14glucan [extracellular space] -> 14glucan [periplasm]. ijo1366_T_ECOLI_1392_14GLUCANtexi, no gene assigned.
- 14glucan [periplasm] + H2O [cytosol] + ATP [cytosol] -> 14glucan [cytosol] + ADP [cytosol] + Phosphate [cytosol] + H+ [cytosol]. ijo1366_T_ECOLI_1393_14GLUCANabcpp, no gene assigned.
- sulfac [extracellular space] <-> sulfac [periplasm]. ijo1366_T_ECOLI_2034_SULFACtex, no gene assigned.
- H2O [cytosol] + ATP [cytosol] + sulfac [periplasm] -> ADP [cytosol] + Phosphate [cytosol] + H+ [cytosol] + Sulfoacetate [cytosol]. ijo1366_T_ECOLI_1633_SULFACabcpp, no gene assigned.
- acolipa [periplasm] -> acolipa [extracellular space]. ECOLI_1464_ACOLIPAtex_nottransport, no gene assigned.
- D-Malate [extracellular space] <-> D-Malate [periplasm]. ijo1366_T_ECOLI_1935_MALDtex, no gene assigned.
- 2 H+ [periplasm] + D-Malate [periplasm] -> 2 H+ [cytosol] + mal-D [cytosol]. ijo1366_T_ECOLI_1367_MALDt2_2pp, no gene assigned.
- Glycerate [extracellular space] <-> Glycerate [periplasm]. ijo1366_T_ECOLI_1818_GLYCAtex, no gene assigned.
- H+ [periplasm] + Glycerate [periplasm] <-> H+ [cytosol] + glyc-R [cytosol]. ijo1366_T_ECOLI_1819_GLYCAt2rpp, no gene assigned.
- H2O [cytosol] + ATP [cytosol] + 4-(Trimethylammonio)but-2-enoate [periplasm] -> ADP [cytosol] + Phosphate [cytosol] + H+ [cytosol] + 4-(Trimethylammonio)but-2-enoate [cytosol]. ijo1366_T_ECOLI_1544_CTBTabcpp, no gene assigned.
- H+ [periplasm] + 4-(Trimethylammonio)but-2-enoate [periplasm] <-> H+ [cytosol] + 4-(Trimethylammonio)but-2-enoate [cytosol]. ijo1366_T_ECOLI_1677_CTBTt2rpp, no gene assigned.
- H2O [cytosol] + ATP [cytosol] + 1,2-dioctadec-11-enoyl-sn-glycerol 3-phosphate [cytosol] -> ADP [cytosol] + Phosphate [cytosol] + H+ [cytosol] + pa181 [periplasm]. ijo1366_T_ECOLI_1603_PA181abcpp, no gene assigned.
- dAMP [extracellular space] <-> dAMP [periplasm]. ijo1366_T_ECOLI_1693_DAMPtex, no gene assigned.
- 2,5-Diaminopentanoate [extracellular space] <-> 2,5-Diaminopentanoate [periplasm]. ijo1366_T_ECOLI_1997_ORNtex, no gene assigned.
- H2O [cytosol] + ATP [cytosol] + 2,5-Diaminopentanoate [periplasm] -> ADP [cytosol] + Phosphate [cytosol] + H+ [cytosol] + orn [cytosol]. ijo1366_T_ECOLI_1596_ORNabcpp, no gene assigned.
- ptrc [periplasm] + orn [cytosol] <-> Putrescine [cytosol] + 2,5-Diaminopentanoate [periplasm]. ijo1366_T_ECOLI_1996_PTRCORNt7pp, no gene assigned.
- arg-L [periplasm] + orn [cytosol] <-> L-Arginine [cytosol] + 2,5-Diaminopentanoate [periplasm]. ijo1366_T_ECOLI_1510_ARGORNt7pp, no gene assigned.
- L-Arginine [cytosol] + H+ [periplasm] -> arg-L [periplasm] + H+ [cytosol]. ijo1366_T_ECOLI_1507_ARGt3pp, no gene assigned.
- arg-L [extracellular space] <-> arg-L [periplasm]. ijo1366_T_ECOLI_1508_ARGtex, no gene assigned.
- H2O [cytosol] + ATP [cytosol] + arg-L [periplasm] -> ADP [cytosol] + Phosphate [cytosol] + L-Arginine [cytosol] + H+ [cytosol]. ijo1366_T_ECOLI_1509_ARGabcpp, no gene assigned.
- arg-L [periplasm] + agm [cytosol] <-> L-Arginine [cytosol] + agm [periplasm]. ijo1366_T_ECOLI_1476_ARGAGMt7pp, no gene assigned.
- agm [extracellular space] <-> agm [periplasm]. ijo1366_T_ECOLI_1477_AGMtex, no gene assigned.
- Fumarate [extracellular space] <-> Fumarate [periplasm]. ijo1366_T_ECOLI_1763_FUMtex, no gene assigned.
- 2 H+ [periplasm] + Fumarate [periplasm] -> 2 H+ [cytosol] + fum [cytosol]. ijo1366_T_ECOLI_1764_FUMt2_2pp, no gene assigned.
- Succinate [cytosol] + Fumarate [periplasm] <-> succ [periplasm] + fum [cytosol]. T_ECOLI_1766_SUCFUMtpp, no gene assigned.
- Succinate [extracellular space] <-> succ [periplasm]. ijo1366_T_ECOLI_2032_SUCCtex, no gene assigned.
- succ [periplasm] + 2 H+ [periplasm] -> Succinate [cytosol] + 2 H+ [cytosol]. ijo1366_T_ECOLI_1373_SUCCt2_2pp, no gene assigned.
- Succinate [cytosol] + tartr-L [periplasm] <-> succ [periplasm] + tartr-L [cytosol]. ijo1366_T_ECOLI_2031_TARTRt7pp, no gene assigned.
- succ [periplasm] + 3 H+ [periplasm] -> Succinate [cytosol] + 3 H+ [cytosol]. ijo1366_T_ECOLI_1377_SUCCt2_3pp, no gene assigned.
- Succinate [cytosol] + H+ [periplasm] -> succ [periplasm] + H+ [cytosol]. ijo1366_T_ECOLI_1879_SUCCt3pp, no gene assigned.
- Succinate [cytosol] + cit [periplasm] -> succ [periplasm] + Citrate [cytosol]. ijo1366_T_ECOLI_1658_CITt7pp, no gene assigned.
- H+ [periplasm] + Citrate [cytosol] -> H+ [cytosol] + cit [periplasm]. Citrate transport out via proton antiport (periplasm), no gene assigned.
- cit [extracellular space] <-> cit [periplasm]. ijo1366_T_ECOLI_1657_CITtex, no gene assigned.
- 3 H+ [periplasm] + Fumarate [periplasm] -> 3 H+ [cytosol] + fum [cytosol]. ijo1366_T_ECOLI_1765_FUMt2_3pp, no gene assigned.
- maltpt [extracellular space] -> maltpt [periplasm]. ijo1366_T_ECOLI_1940_MALTPTtexi, no gene assigned.
- H2O [cytosol] + ATP [cytosol] + maltpt [periplasm] -> ADP [cytosol] + Phosphate [cytosol] + H+ [cytosol] + Maltopentaose [cytosol]. ijo1366_T_ECOLI_1584_MALTPTabcpp, no gene assigned.
- 2agpe181 [periplasm] -> 2-Acyl-sn-glycero-3-phosphoethanolamine (n-C18:1) [cytosol]. ijo1366_T_ECOLI_1410_2AGPE181tipp, no gene assigned.
- 2hdecg3p [periplasm] -> 2-hexadecanoyl-sn-glycerol 3-phosphate [cytosol]. ijo1366_T_ECOLI_1426_2AGPA160tipp, no gene assigned.
- Sorbitol [extracellular space] <-> Sorbitol [periplasm]. ijo1366_T_ECOLI_2022_SBTtex, no gene assigned.
- Phosphoenolpyruvate [cytosol] + Sorbitol [periplasm] -> Pyruvate [cytosol] + sbt6p [cytosol]. ijo1366_T_ECOLI_2001_SBTptspp, no gene assigned.
- pyr [periplasm] + H+ [periplasm] <-> Pyruvate [cytosol] + H+ [cytosol]. ijo1366_T_ECOLI_1874_PYRt2rpp, no gene assigned.
- Propanal [cytosol] <-> Propanal [periplasm]. ijo1366_T_ECOLI_2009_PPALtpp, no gene assigned.
- ppal [extracellular space] <-> Propanal [periplasm]. ijo1366_T_ECOLI_2010_PPALtex, no gene assigned.
- progly [extracellular space] <-> progly [periplasm]. ijo1366_T_ECOLI_2014_PROGLYtex, no gene assigned.
- H2O [cytosol] + ATP [cytosol] + progly [periplasm] -> ADP [cytosol] + Phosphate [cytosol] + H+ [cytosol] + L-Prolinylglycine [cytosol]. ijo1366_T_ECOLI_1628_PROGLYabcpp, no gene assigned.
- H+ [periplasm] + fe3dcit [extracellular space] -> H+ [cytosol] + fe3dcit [periplasm]. ijo1366_T_ECOLI_1737_FE3DCITtonex, no gene assigned.
- H2O [cytosol] + ATP [cytosol] + fe3dcit [periplasm] -> ADP [cytosol] + Phosphate [cytosol] + H+ [cytosol] + 2 Citrate [cytosol] + fe3 [cytosol]. ijo1366_T_ECOLI_1553_FE3DCITabcpp, no gene assigned.
- urea [extracellular space] <-> urea [periplasm]. ijo1366_T_ECOLI_2064_UREAtex, no gene assigned.
- urea [periplasm] <-> urea [cytosol]. ijo1366_T_ECOLI_2065_UREAtpp, no gene assigned.
- orot [extracellular space] <-> orot [periplasm]. ijo1366_T_ECOLI_1998_OROTtex, no gene assigned.
- 2 H+ [periplasm] + orot [periplasm] -> 2 H+ [cytosol] + orot [cytosol]. ijo1366_T_ECOLI_1372_OROTt2_2pp, no gene assigned.
- acmum [extracellular space] -> acmum [periplasm]. ijo1366_T_ECOLI_1460_ACMUMtex, no gene assigned.
- Phosphoenolpyruvate [cytosol] + acmum [periplasm] -> Pyruvate [cytosol] + N-acetylmuramate 6-phosphate [cytosol]. ijo1366_T_ECOLI_1461_ACMUMptspp, no gene assigned.
- lcts [extracellular space] <-> LACT [periplasm]. ijo1366_T_ECOLI_1929_LCTStex, no gene assigned.
- H+ [periplasm] + LACT [periplasm] <-> H+ [cytosol] + LACT [cytosol]. ijo1366_T_ECOLI_1853_LCTStpp, no gene assigned.
- H+ [periplasm] + LACT [cytosol] -> H+ [cytosol] + LACT [periplasm]. ijo1366_T_ECOLI_1852_LCTSt3ipp, no gene assigned.
- H2S [cytosol] -> h2s [periplasm]. ijo1366_T_ECOLI_1903_H2St1pp, no gene assigned.
- h2s [extracellular space] <-> h2s [periplasm]. ijo1366_T_ECOLI_1904_H2Stex, no gene assigned.
- mmet [extracellular space] <-> mmet [periplasm]. ijo1366_T_ECOLI_1957_MMETtex, no gene assigned.
- H+ [periplasm] + mmet [periplasm] -> H+ [cytosol] + mmet [cytosol]. ijo1366_T_ECOLI_1860_MMETt2pp, no gene assigned.
- manglyc [extracellular space] <-> manglyc [periplasm]. ijo1366_T_ECOLI_1947_MANGLYCtex, no gene assigned.
- Phosphoenolpyruvate [cytosol] + manglyc [periplasm] -> Pyruvate [cytosol] + 2(alpha-D-Mannosyl-6-phosphate)-D-glycerate [cytosol]. ijo1366_T_ECOLI_1948_MANGLYCptspp, no gene assigned.
- fuc-L [extracellular space] <-> fuc-L [periplasm]. ijo1366_T_ECOLI_1761_FUCtex, no gene assigned.
- H+ [periplasm] + fuc-L [periplasm] <-> H+ [cytosol] + fuc-L [cytosol]. ijo1366_T_ECOLI_1762_FUCtpp, no gene assigned.
- glcn [extracellular space] <-> glcn [periplasm]. ijo1366_T_ECOLI_1800_GLCNtex, no gene assigned.
- H+ [periplasm] + glcn [periplasm] <-> H+ [cytosol] + glcn [cytosol]. ijo1366_T_ECOLI_1801_GLCNt2rpp, no gene assigned.
- sucr [extracellular space] <-> sucr [periplasm]. ijo1366_T_ECOLI_2033_SUCRtex, no gene assigned.
- Phosphoenolpyruvate [cytosol] + sucr [periplasm] -> Pyruvate [cytosol] + suc6p [cytosol]. ijo1366_T_ECOLI_2002_SUCptspp, no gene assigned.
- H2O [cytosol] + ATP [cytosol] + crn [periplasm] -> ADP [cytosol] + Phosphate [cytosol] + H+ [cytosol] + crn [cytosol]. ijo1366_T_ECOLI_1543_CRNabcpp, no gene assigned.
- H+ [periplasm] + crn [periplasm] <-> H+ [cytosol] + crn [cytosol]. ijo1366_T_ECOLI_1674_CRNt2rpp, no gene assigned.
- pnto-R [extracellular space] <-> pnto-R [periplasm]. ijo1366_T_ECOLI_2007_PNTOtex, no gene assigned.
- pnto-R [periplasm] + na1 [periplasm] -> pnto-R [cytosol] + na1 [cytosol]. ijo1366_T_ECOLI_1969_PNTOt4pp, no gene assigned.
- H+ [periplasm] + na1 [cytosol] -> H+ [cytosol] + na1 [periplasm]. ijo1366_T_ECOLI_1864_NAt3pp, no gene assigned.
- gly [periplasm] + na1 [periplasm] -> Glycine [cytosol] + na1 [cytosol]. ijo1366_T_ECOLI_1813_GLYt4pp, no gene assigned.
- gly [periplasm] + H+ [periplasm] <-> Glycine [cytosol] + H+ [cytosol]. ijo1366_GLYt2pp_copy2, no gene assigned.
- 2 H+ [periplasm] + na1 [cytosol] -> 2 H+ [cytosol] + na1 [periplasm]. ijo1366_T_ECOLI_1369_NAt3_2pp, no gene assigned.
- glu-L [periplasm] + na1 [periplasm] -> L-Glutamate [cytosol] + na1 [cytosol]. ijo1366_T_ECOLI_1810_GLUt4pp, no gene assigned.
- glu-L [periplasm] + H+ [periplasm] <-> L-Glutamate [cytosol] + H+ [cytosol]. ijo1366_T_ECOLI_1809_GLUt2rpp, no gene assigned.
- glu-L [periplasm] + 4abut [cytosol] <-> L-Glutamate [cytosol] + 4abut [periplasm]. ijo1366_T_ECOLI_1440_GLUABUTt7pp, no gene assigned.
- H+ [periplasm] + 4abut [periplasm] -> H+ [cytosol] + 4abut [cytosol]. ijo1366_T_ECOLI_1442_ABUTt2pp, no gene assigned.
- 4abut [extracellular space] <-> 4abut [periplasm]. ijo1366_T_ECOLI_1441_ABUTtex, no gene assigned.
- 3 H+ [periplasm] + 2 na1 [cytosol] -> 3 H+ [cytosol] + 2 na1 [periplasm]. ijo1366_T_ECOLI_1375_NAt3_1p5pp, no gene assigned.
- ser-L [periplasm] + na1 [periplasm] -> L-Serine [cytosol] + na1 [cytosol]. ijo1366_T_ECOLI_1972_SERt4pp, no gene assigned.
- ser-L [periplasm] + H+ [periplasm] <-> L-Serine [cytosol] + H+ [cytosol]. ijo1366_T_ECOLI_1877_SERt2rpp, no gene assigned.
- Ca2+ [cytosol] + na1 [periplasm] <-> ca2 [periplasm] + na1 [cytosol]. ijo1366_T_ECOLI_1647_CAt6pp, no gene assigned.
- ca2 [extracellular space] <-> ca2 [periplasm]. ijo1366_T_ECOLI_1648_CA2tex, no gene assigned.
- ac [periplasm] + na1 [periplasm] -> Acetate [cytosol] + na1 [cytosol]. ijo1366_T_ECOLI_1448_ACt4pp, no gene assigned.
- ac [periplasm] + H+ [periplasm] <-> Acetate [cytosol] + H+ [cytosol]. ijo1366_T_ECOLI_1447_ACt2rpp, no gene assigned.
- glyclt [periplasm] + na1 [periplasm] -> glyclt [cytosol] + na1 [cytosol]. ijo1366_T_ECOLI_1827_GLYCLTt4pp, no gene assigned.
- H+ [periplasm] + glyclt [periplasm] <-> H+ [cytosol] + glyclt [cytosol]. ijo1366_T_ECOLI_1826_GLYCLTt2rpp, no gene assigned.
- pro-L [periplasm] + na1 [periplasm] -> L-Proline [cytosol] + na1 [cytosol]. ijo1366_T_ECOLI_1971_PROt4pp, no gene assigned.
- H+ [periplasm] + pro-L [periplasm] <-> H+ [cytosol] + L-Proline [cytosol]. ijo1366_T_ECOLI_1871_PROt2rpp, no gene assigned.
- ppa [periplasm] + na1 [periplasm] -> ppa [cytosol] + na1 [cytosol]. ijo1366_T_ECOLI_1970_PPAt4pp, no gene assigned.
- thr-L [periplasm] + na1 [periplasm] -> L-Threonine [cytosol] + na1 [cytosol]. ijo1366_T_ECOLI_1973_THRt4pp, no gene assigned.
- H+ [periplasm] + L-Threonine [cytosol] -> H+ [cytosol] + thr-L [periplasm]. ijo1366_T_ECOLI_1880_THRt2pp, no gene assigned.
- H2O [cytosol] + ATP [cytosol] + thr-L [periplasm] -> ADP [cytosol] + Phosphate [cytosol] + H+ [cytosol] + L-Threonine [cytosol]. ijo1366_T_ECOLI_1636_THRabcpp, no gene assigned.
- H+ [periplasm] + thr-L [periplasm] <-> H+ [cytosol] + L-Threonine [cytosol]. ijo1366_T_ECOLI_1881_THRt2rpp, no gene assigned.
- thr-L [extracellular space] <-> thr-L [periplasm]. ijo1366_T_ECOLI_2039_THRtex, no gene assigned.
- inost [periplasm] + na1 [periplasm] -> inost [cytosol] + na1 [cytosol]. ijo1366_T_ECOLI_1918_INOSTt4pp, no gene assigned.
- L-Alanine [periplasm] + na1 [periplasm] -> L-Alanine [cytosol] + na1 [cytosol]. ijo1366_T_ECOLI_1487_ALAt4pp, no gene assigned.
- L-Alanine [periplasm] + H+ [periplasm] <-> L-Alanine [cytosol] + H+ [cytosol]. ijo1366_ALAt2pp_copy2, no gene assigned.
- glcur1p [extracellular space] <-> glcur1p [periplasm]. ijo1366_T_ECOLI_1806_GLCUR1Ptex, no gene assigned.
- galt [extracellular space] <-> galt [periplasm]. ijo1366_T_ECOLI_1785_GALTtex, no gene assigned.
- Phosphoenolpyruvate [cytosol] + galt [periplasm] -> Pyruvate [cytosol] + galt1p [cytosol]. ijo1366_T_ECOLI_1786_GALTptspp, no gene assigned.
- g3ps [extracellular space] <-> g3ps [periplasm]. ijo1366_T_ECOLI_1772_G3PStex, no gene assigned.
- H2O [cytosol] + ATP [cytosol] + g3ps [periplasm] -> ADP [cytosol] + Phosphate [cytosol] + H+ [cytosol] + g3ps [cytosol]. ijo1366_T_ECOLI_1563_G3PSabcpp, no gene assigned.
- 4hba [cytosol] -> 4hba [extracellular space]. T_ECOLI_254_DM_4HBA, no gene assigned.
- H2O [cytosol] + ATP [cytosol] + Phosphatidylglycerol (dihexadec-9-enoyl, n-C16:1) [cytosol] -> ADP [cytosol] + Phosphate [cytosol] + H+ [cytosol] + pg161 [periplasm]. ijo1366_T_ECOLI_1615_PG161abcpp, no gene assigned.
- acgam1p [extracellular space] <-> acgam1p [periplasm]. ijo1366_T_ECOLI_1457_ACGAM1Ptex, no gene assigned.
- zn2 [extracellular space] <-> Zn2+ [periplasm]. ijo1366_T_ECOLI_2074_Zn2tex, no gene assigned.
- H2O [cytosol] + ATP [cytosol] + Zn2+ [periplasm] -> ADP [cytosol] + Phosphate [cytosol] + Zn2+ [cytosol] + H+ [cytosol]. ijo1366_T_ECOLI_1642_ZNabcpp, no gene assigned.
- Zn2+ [cytosol] + H+ [periplasm] -> Zn2+ [periplasm] + H+ [cytosol]. ijo1366_T_ECOLI_1896_ZN2t3pp, no gene assigned.
- Zn2+ [periplasm] -> Zn2+ [cytosol]. ijo1366_T_ECOLI_2075_ZN2tpp, no gene assigned.
- H2O [cytosol] + ATP [cytosol] + Zn2+ [cytosol] -> ADP [cytosol] + Phosphate [cytosol] + Zn2+ [periplasm] + H+ [cytosol]. ijo1366_T_ECOLI_1641_ZN2abcpp, no gene assigned.
- etha [extracellular space] <-> etha [periplasm]. ijo1366_T_ECOLI_1723_ETHAtex, no gene assigned.
- H+ [periplasm] + etha [periplasm] -> H+ [cytosol] + etha [cytosol]. ijo1366_T_ECOLI_1724_ETHAt2pp, no gene assigned.
- H2O [cytosol] + ATP [cytosol] + 1,2-ditetradecanoyl-sn-glycerol 3-phosphate [cytosol] -> ADP [cytosol] + Phosphate [cytosol] + H+ [cytosol] + pa140 [periplasm]. ijo1366_T_ECOLI_1598_PA140abcpp, no gene assigned.
- 2agpg160 [periplasm] -> 2-Acyl-sn-glycero-3-phosphoglycerol (n-C16:0) [cytosol]. ijo1366_T_ECOLI_1414_2AGPG160tipp, no gene assigned.
- acgam [extracellular space] <-> acgam [periplasm]. ijo1366_T_ECOLI_1455_ACGAtex, no gene assigned.
- Phosphoenolpyruvate [cytosol] + acgam [periplasm] -> Pyruvate [cytosol] + acgam6p [cytosol]. ijo1366_T_ECOLI_1456_ACGAptspp, no gene assigned.
- ethso3 [extracellular space] <-> ethso3 [periplasm]. ijo1366_T_ECOLI_1725_ETHSO3tex, no gene assigned.
- H2O [cytosol] + ATP [cytosol] + ethso3 [periplasm] -> ADP [cytosol] + Phosphate [cytosol] + H+ [cytosol] + Ethanesulfonate [cytosol]. ijo1366_T_ECOLI_1550_ETHSO3abcpp, no gene assigned.
- for [extracellular space] <-> for [periplasm]. ijo1366_T_ECOLI_1750_FORtex, no gene assigned.
- for [periplasm] + 2 H+ [cytosol] + Q [cytosol] -> CO2 [cytosol] + H+ [periplasm] + QH2 [cytosol]. ECOLI_1752_FDH4pp_nottransport, no gene assigned.
- Nitrate [periplasm] + QH2 [cytosol] -> H2O [periplasm] + Nitrite [periplasm] + Q [cytosol]. ijo1366_ECOLI_1987_NO3R1bpp_nottransport, no gene assigned.
- 2 H+ [periplasm] + Nitrite [periplasm] + 3 Menaquinol [cytosol] -> 2 H2O [periplasm] + 3 mql7 [cytosol] + nh4 [periplasm]. ijo1366_T_ECOLI_1366_NTRIR4pp, no gene assigned.
- 2 H+ [cytosol] + H2 [cytosol] + mql7 [cytosol] -> 2 H+ [periplasm] + Menaquinol [cytosol]. ijo1366_T_ECOLI_1360_HYD2pp, no gene assigned.
- Menaquinol [cytosol] + DMSO [periplasm] -> H2O [periplasm] + Methyl sulfide [periplasm] + mql7 [cytosol]. ijo1366_ECOLI_1709_DMSOR1pp_nottransport, no gene assigned.
- dms [extracellular space] <-> Methyl sulfide [periplasm]. ijo1366_T_ECOLI_1707_DMStex, no gene assigned.
- NADH [cytosol] + 4 H+ [cytosol] + mql7 [cytosol] -> NAD [cytosol] + 3 H+ [periplasm] + Menaquinol [cytosol]. ijo1366_T_ECOLI_1379_NADH17pp, no gene assigned.
- Nitrate [periplasm] + Menaquinol [cytosol] -> H2O [periplasm] + Nitrite [periplasm] + mql7 [cytosol]. ijo1366_ECOLI_1963_NO3R2bpp_nottransport, no gene assigned.
- H+ [periplasm] + Nitrite [periplasm] <-> H+ [cytosol] + no2 [cytosol]. ijo1366_T_ECOLI_1866_NO2t2rpp, no gene assigned.
- no2 [cytosol] + Nitrate [periplasm] -> Nitrite [periplasm] + no3 [cytosol]. ijo1366_T_ECOLI_1984_NO3t7pp, no gene assigned.
- 2 H+ [periplasm] + Nitrite [periplasm] + 3 QH2 [cytosol] -> 2 H2O [periplasm] + 3 Q [cytosol] + nh4 [periplasm]. ijo1366_T_ECOLI_1371_NTRIR3pp, no gene assigned.
- H2O [periplasm] + glc-D [periplasm] + Q [cytosol] -> H+ [periplasm] + glcn [periplasm] + QH2 [cytosol]. ijo1366_ECOLI_1798_GLCDpp_nottransport, no gene assigned.
- 0.5 O2 [cytosol] + 4 H+ [cytosol] + QH2 [cytosol] -> H2O [cytosol] + 4 H+ [periplasm] + Q [cytosol]. ijo1366_T_ECOLI_1378_CYTBO3_4pp, no gene assigned.
- NADH [cytosol] + 4 H+ [cytosol] + Q [cytosol] -> NAD [cytosol] + 3 H+ [periplasm] + QH2 [cytosol]. ijo1366_T_ECOLI_1380_NADH16pp, no gene assigned.
- 2 H+ [cytosol] + no3 [cytosol] + QH2 [cytosol] -> H2O [cytosol] + 2 H+ [periplasm] + no2 [cytosol] + Q [cytosol]. ijo1366_T_ECOLI_1365_NO3R1pp, no gene assigned.
- 2 H+ [cytosol] + H2 [cytosol] + Q [cytosol] -> 2 H+ [periplasm] + QH2 [cytosol]. ijo1366_T_ECOLI_1361_HYD1pp, no gene assigned.
- 0.5 O2 [cytosol] + 2 H+ [cytosol] + QH2 [cytosol] -> H2O [cytosol] + 2 H+ [periplasm] + Q [cytosol]. ijo1366_T_ECOLI_1359_CYTBDpp, no gene assigned.
- for [periplasm] + 2 H+ [cytosol] + Q [cytosol] -> co2 [periplasm] + H+ [periplasm] + QH2 [cytosol]. Formate dehydrogenase (quinone-8) (periplasm), no gene assigned.
- no2 [extracellular space] <-> Nitrite [periplasm]. ijo1366_T_ECOLI_1985_NO2tex, no gene assigned.
- 2 H+ [cytosol] + no3 [cytosol] + Menaquinol [cytosol] -> H2O [cytosol] + 2 H+ [periplasm] + no2 [cytosol] + mql7 [cytosol]. ijo1366_T_ECOLI_1364_NO3R2pp, no gene assigned.
- for [periplasm] + 2 H+ [cytosol] + mql7 [cytosol] -> CO2 [cytosol] + H+ [periplasm] + Menaquinol [cytosol]. ECOLI_1751_FDH5pp_nottransport, no gene assigned.
- 0.5 O2 [cytosol] + 2 H+ [cytosol] + Menaquinol [cytosol] -> H2O [cytosol] + 2 H+ [periplasm] + mql7 [cytosol]. ijo1366_T_ECOLI_1363_CYTBD2pp, no gene assigned.
- for [periplasm] + 2 H+ [cytosol] + mql7 [cytosol] -> co2 [periplasm] + H+ [periplasm] + Menaquinol [cytosol]. Formate Dehydrogenase (menaquinone-8) (periplasm), no gene assigned.
- H+ [periplasm] + tmao [periplasm] + Menaquinol [cytosol] -> H2O [periplasm] + tma [periplasm] + mql7 [cytosol]. ijo1366_ECOLI_1863_TMAOR1pp_nottransport, no gene assigned.
- tma [extracellular space] <-> tma [periplasm]. ijo1366_T_ECOLI_2043_TMAtex, no gene assigned.
- for [periplasm] + H+ [periplasm] -> for [cytosol] + H+ [cytosol]. ijo1366_T_ECOLI_1753_FORt2pp, no gene assigned.
- for [cytosol] -> for [periplasm]. ijo1366_T_ECOLI_1749_FORtppi, no gene assigned.
- glyc3p [extracellular space] <-> glyc3p [periplasm]. ijo1366_T_ECOLI_1823_GLYC3Ptex, no gene assigned.
- H2O [cytosol] + ATP [cytosol] + glyc3p [periplasm] -> ADP [cytosol] + Phosphate [cytosol] + H+ [cytosol] + Glycerol-3-phosphate [cytosol]. ijo1366_T_ECOLI_1569_GLYC3Pabcpp, no gene assigned.
- Phosphate [cytosol] + glyc3p [periplasm] -> Phosphate [periplasm] + Glycerol-3-phosphate [cytosol]. ijo1366_T_ECOLI_1824_GLYC3Pt6pp, no gene assigned.
- nh4 [extracellular space] <-> nh4 [periplasm]. ijo1366_T_ECOLI_1976_NH4tex, no gene assigned.
- fald [extracellular space] <-> fald [periplasm]. ijo1366_T_ECOLI_1730_FALDtex, no gene assigned.
- fald [periplasm] <-> Formaldehyde [cytosol]. ijo1366_T_ECOLI_1731_FALDtpp, no gene assigned.
- pser-L [extracellular space] <-> pser-L [periplasm]. ijo1366_T_ECOLI_2016_PSERtex, no gene assigned.
- mal-L [extracellular space] <-> mal-L [periplasm]. ijo1366_T_ECOLI_1936_MALtex, no gene assigned.
- 3 H+ [periplasm] + mal-L [periplasm] -> 3 H+ [cytosol] + L-Malate [cytosol]. ijo1366_T_ECOLI_1376_MALt2_3pp, no gene assigned.
- H+ [periplasm] + L-Malate [cytosol] -> H+ [cytosol] + mal-L [periplasm]. L-malate transport out via proton antiport (periplasm), no gene assigned.
- 2 H+ [periplasm] + mal-L [periplasm] -> 2 H+ [cytosol] + L-Malate [cytosol]. ijo1366_T_ECOLI_1368_MALt2_2pp, no gene assigned.
- H+ [periplasm] + cbl1 [extracellular space] -> H+ [cytosol] + cbl1 [periplasm]. ijo1366_T_ECOLI_1650_CBL1tonex, no gene assigned.
- H2O [cytosol] + ATP [cytosol] + cbl1 [periplasm] -> ADP [cytosol] + Phosphate [cytosol] + H+ [cytosol] + cbl1 [cytosol]. ijo1366_T_ECOLI_1525_CBL1abcpp, no gene assigned.
- cys-L [extracellular space] <-> cys-L [periplasm]. ijo1366_T_ECOLI_1687_CYStex, no gene assigned.
- H2O [cytosol] + ATP [cytosol] + cys-L [periplasm] -> ADP [cytosol] + Phosphate [cytosol] + H+ [cytosol] + L-Cysteine [cytosol]. ijo1366_T_ECOLI_1549_CYSabcpp, no gene assigned.
- H2O [cytosol] + ATP [cytosol] + L-Cysteine [cytosol] -> ADP [cytosol] + Phosphate [cytosol] + H+ [cytosol] + cys-L [periplasm]. ijo1366_T_ECOLI_1548_CYSabc2pp, no gene assigned.
- L-Cysteine [cytosol] -> cys-L [periplasm]. ijo1366_T_ECOLI_1686_CYStpp, no gene assigned.
- H+ [periplasm] + fe3hox-un [cytosol] -> H+ [cytosol] + fe3hox-un [periplasm]. T_ECOLI_1739_FE3HOXUtex, no gene assigned.
- H+ [periplasm] + fe3hox-un [periplasm] -> H+ [cytosol] + fe3hox-un [extracellular space]. T_ECOLI_1740_FE3HOXUtpp, no gene assigned.
- H+ [periplasm] + fe3hox-un [periplasm] -> H+ [cytosol] + fe3hox-un [extracellular space]. Fe(III)hydroxamate unloaded secretion (extracellular), no gene assigned.
- galct-D [extracellular space] <-> galct-D [periplasm]. ijo1366_T_ECOLI_1779_GALCTtex, no gene assigned.
- H+ [periplasm] + galct-D [periplasm] <-> H+ [cytosol] + galct-D [cytosol]. ijo1366_T_ECOLI_1780_GALCTt2rpp, no gene assigned.
- cys-D [extracellular space] <-> D-Cysteine [periplasm]. ijo1366_T_ECOLI_1685_CYSDtex, no gene assigned.
- H2O [cytosol] + ATP [cytosol] + D-Cysteine [periplasm] -> ADP [cytosol] + Phosphate [cytosol] + H+ [cytosol] + D-Cysteine [cytosol]. ijo1366_T_ECOLI_1547_CYSDabcpp, no gene assigned.
- gmp [extracellular space] <-> gmp [periplasm]. ijo1366_T_ECOLI_1828_GMPtex, no gene assigned.
- gal-bD [extracellular space] <-> gal-bD [periplasm]. ijo1366_T_ECOLI_1775_GALBDtex, no gene assigned.
- H2O [cytosol] + ATP [cytosol] + Phosphatidylethanolamine (didodecanoyl, n-C12:0) [cytosol] -> ADP [cytosol] + Phosphate [cytosol] + H+ [cytosol] + pe120 [periplasm]. ijo1366_T_ECOLI_1604_PE120abcpp, no gene assigned.
- co2 [periplasm] <-> CO2 [cytosol]. ijo1366_T_ECOLI_1662_CO2tpp, no gene assigned.
- xmp [extracellular space] <-> xmp [periplasm]. ijo1366_T_ECOLI_2070_XMPtex, no gene assigned.
- 12dgr181 [periplasm] -> 1,2-Diacyl-sn-glycerol (dioctadec-11-enoyl, n-C18:1) [cytosol]. ijo1366_T_ECOLI_1387_12DGR181tipp, no gene assigned.
- 2hdec9eg3p [periplasm] -> 2-hexadec-9-enoyl-sn-glycerol 3-phosphate [cytosol]. ijo1366_T_ECOLI_1425_2AGPA161tipp, no gene assigned.
- Pyruvate [extracellular space] <-> pyr [periplasm]. ijo1366_T_ECOLI_2018_PYRtex, no gene assigned.
- trp-L [extracellular space] <-> trp-L [periplasm]. ijo1366_T_ECOLI_2046_TRPtex, no gene assigned.
- trp-L [periplasm] + H+ [periplasm] <-> L-Tryptophan [cytosol] + H+ [cytosol]. ijo1366_T_ECOLI_1885_TRPt2rpp, no gene assigned.
- psclys [extracellular space] <-> psclys [periplasm]. ijo1366_T_ECOLI_2015_PSCLYStex, no gene assigned.
- H+ [periplasm] + psclys [periplasm] -> H+ [cytosol] + Psicoselysine [cytosol]. ijo1366_T_ECOLI_1872_PSCLYSt2pp, no gene assigned.
- 2agpg141 [periplasm] -> 2-Acyl-sn-glycero-3-phosphoglycerol (n-C14:1) [cytosol]. ijo1366_T_ECOLI_1413_2AGPG141tipp, no gene assigned.
- H+ [periplasm] + anhgm3p [periplasm] -> H+ [cytosol] + N-Acetyl-D-glucosamine(anhydrous)N-Acetylmuramyl-tripeptide [cytosol]. ijo1366_ECOLI_1497_AGM3Pt2pp_nottransport, no gene assigned.
- 12ppd-S [extracellular space] <-> 12ppd-S [periplasm]. ijo1366_T_ECOLI_1390_12PPDStex, no gene assigned.
- 12ppd-S [periplasm] <-> 12ppd-S [cytosol]. ijo1366_T_ECOLI_1391_12PPDStpp, no gene assigned.
- ser-D [extracellular space] <-> ser-D [periplasm]. ijo1366_T_ECOLI_2023_DSERtex, no gene assigned.
- H+ [periplasm] + ser-D [periplasm] -> H+ [cytosol] + ser-D [cytosol]. ijo1366_T_ECOLI_1876_DSERt2pp, no gene assigned.
- H2O [cytosol] + ATP [cytosol] + Phosphatidylglycerophosphate (dihexadec-9-enoyl, n-C16:1) [cytosol] -> ADP [cytosol] + Phosphate [cytosol] + H+ [cytosol] + pgp161 [periplasm]. ijo1366_T_ECOLI_1622_PGP161abcpp, no gene assigned.
- gal [extracellular space] <-> gal [periplasm]. ijo1366_T_ECOLI_1776_GALtex, no gene assigned.
- H2O [cytosol] + ATP [cytosol] + gal [periplasm] -> ADP [cytosol] + Phosphate [cytosol] + H+ [cytosol] + gal [cytosol]. ijo1366_T_ECOLI_1564_GALabcpp, no gene assigned.
- H+ [periplasm] + gal [periplasm] -> H+ [cytosol] + gal [cytosol]. ijo1366_T_ECOLI_1777_GALt2pp, no gene assigned.
- 3'-CMP [extracellular space] <-> 3cmp [periplasm]. ijo1366_T_ECOLI_1433_3CMPtex, no gene assigned.
- chol [extracellular space] <-> chol [periplasm]. ijo1366_T_ECOLI_1655_CHLtex, no gene assigned.
- H2O [cytosol] + ATP [cytosol] + chol [periplasm] -> ADP [cytosol] + Phosphate [cytosol] + H+ [cytosol] + chol [cytosol]. ijo1366_T_ECOLI_1528_CHLabcpp, no gene assigned.
- H+ [periplasm] + chol [periplasm] -> H+ [cytosol] + chol [cytosol]. ijo1366_T_ECOLI_1656_CHLt2pp, no gene assigned.
- LalaDgluMdapDala [extracellular space] <-> LalaDgluMdapDala [periplasm]. ijo1366_T_ECOLI_1927_4PEPTtex, no gene assigned.
- H2O [cytosol] + ATP [cytosol] + LalaDgluMdapDala [periplasm] -> ADP [cytosol] + Phosphate [cytosol] + H+ [cytosol] + L-alanine-D-glutamate-meso-2,6-diaminoheptanedioate-D-alanine [cytosol]. ijo1366_ECOLI_1928_4PEPTabcpp_nottransport, no gene assigned.
- acgal [extracellular space] <-> acgal [periplasm]. ijo1366_T_ECOLI_1453_ACGALtex, no gene assigned.
- ni2 [extracellular space] <-> ni2 [periplasm]. ijo1366_T_ECOLI_1978_NI2tex, no gene assigned.
- H2O [cytosol] + ATP [cytosol] + ni2 [periplasm] -> ADP [cytosol] + Phosphate [cytosol] + H+ [cytosol] + ni2 [cytosol]. ijo1366_T_ECOLI_1595_NI2uabcpp, no gene assigned.
- H2O [cytosol] + ATP [cytosol] + ni2 [cytosol] -> ADP [cytosol] + Phosphate [cytosol] + H+ [cytosol] + ni2 [periplasm]. ijo1366_T_ECOLI_1594_NI2abcpp, no gene assigned.
- ni2 [periplasm] -> ni2 [cytosol]. ijo1366_T_ECOLI_1979_NI2tpp, no gene assigned.
- H+ [periplasm] + ni2 [cytosol] -> H+ [cytosol] + ni2 [periplasm]. ijo1366_T_ECOLI_1865_NI2t3pp, no gene assigned.
- etoh [extracellular space] <-> etoh [periplasm]. ijo1366_T_ECOLI_1726_ETOHtex, no gene assigned.
- H+ [periplasm] + etoh [periplasm] <-> H+ [cytosol] + etoh [cytosol]. T_ECOLI_1727_ETOHt2rpp, no gene assigned.
- etoh [periplasm] <-> etoh [cytosol]. Ethanol reversible transport via diffusion (periplasm), no gene assigned.
- 23cgmp [extracellular space] <-> 23cgmp [periplasm]. ijo1366_T_ECOLI_1398_23CGMPtex, no gene assigned.
- H2O [cytosol] + ATP [cytosol] + 1,2-didodecanoyl-sn-glycerol 3-phosphate [cytosol] -> ADP [cytosol] + Phosphate [cytosol] + H+ [cytosol] + pa120 [periplasm]. ijo1366_T_ECOLI_1597_PA120abcpp, no gene assigned.
- oxam [cytosol] -> oxam [extracellular space]. T_ECOLI_1115_DM_OXAM, no gene assigned.
- H2O [cytosol] + ATP [cytosol] + Phosphatidylglycerol (ditetradecanoyl, n-C14:0) [cytosol] -> ADP [cytosol] + Phosphate [cytosol] + H+ [cytosol] + pg140 [periplasm]. ijo1366_T_ECOLI_1612_PG140abcpp, no gene assigned.
- acmana [extracellular space] <-> acmana [periplasm]. ijo1366_T_ECOLI_1458_ACMANAtex, no gene assigned.
- Phosphoenolpyruvate [cytosol] + acmana [periplasm] -> Pyruvate [cytosol] + acmanap [cytosol]. ijo1366_T_ECOLI_1459_ACMANAptspp, no gene assigned.
- 2ddglcn [extracellular space] <-> 2ddglcn [periplasm]. ijo1366_T_ECOLI_1419_DDGLCNtex, no gene assigned.
- H+ [periplasm] + 2ddglcn [periplasm] <-> H+ [cytosol] + 2ddglcn [cytosol]. ijo1366_T_ECOLI_1420_DDGLCNt2rpp, no gene assigned.
- g6p [extracellular space] <-> g6p [periplasm]. ijo1366_T_ECOLI_1773_G6Ptex, no gene assigned.
- 2 Phosphate [cytosol] + g6p [periplasm] -> 2 Phosphate [periplasm] + D-glucose-6-phosphate [cytosol]. ijo1366_T_ECOLI_1774_G6Pt6_2pp, no gene assigned.
- H2O [cytosol] + ATP [cytosol] + Phosphatidylglycerol (dioctadec-11-enoyl, n-C18:1) [cytosol] -> ADP [cytosol] + Phosphate [cytosol] + H+ [cytosol] + pg181 [periplasm]. ijo1366_T_ECOLI_1617_PG181abcpp, no gene assigned.
- o2 [extracellular space] <-> O2 [periplasm]. ijo1366_T_ECOLI_1990_O2tex, no gene assigned.
- cyan [extracellular space] <-> cyan [periplasm]. ijo1366_T_ECOLI_1682_CYANtex, no gene assigned.
- hxan [extracellular space] <-> hxan [periplasm]. ijo1366_T_ECOLI_1911_HYXNtex, no gene assigned.
- hxan [periplasm] <-> HYXN [cytosol]. ijo1366_T_ECOLI_1912_HYXNtpp, no gene assigned.
- Acetaldehyde [extracellular space] <-> acald [periplasm]. ijo1366_T_ECOLI_1451_ACALDtex, no gene assigned.
- acald [periplasm] <-> Acetaldehyde [cytosol]. ijo1366_T_ECOLI_1452_ACALDtpp, no gene assigned.
- H2O [cytosol] + ATP [cytosol] + Phosphatidylethanolamine (ditetradec-7-enoyl, n-C14:1) [cytosol] -> ADP [cytosol] + Phosphate [cytosol] + H+ [cytosol] + pe141 [periplasm]. ijo1366_T_ECOLI_1606_PE141abcpp, no gene assigned.
- cynt [extracellular space] <-> cynt [periplasm]. ijo1366_T_ECOLI_1683_CYNTtex, no gene assigned.
- H+ [periplasm] + cynt [periplasm] -> H+ [cytosol] + cynt [cytosol]. ijo1366_T_ECOLI_1684_CYNTt2pp, no gene assigned.
- 3hpppn [extracellular space] <-> 3hpppn [periplasm]. ijo1366_T_ECOLI_1437_HPPPNtex, no gene assigned.
- 3hpppn [periplasm] + H+ [periplasm] <-> 3-(3-hydroxy-phenyl)propionate [cytosol] + H+ [cytosol]. ijo1366_T_ECOLI_1438_HPPPNt2rpp, no gene assigned.
- H+ [periplasm] + hom-L [cytosol] -> H+ [cytosol] + hom-L [periplasm]. ijo1366_T_ECOLI_1841_HOMt2pp, no gene assigned.
- hom-L [extracellular space] <-> hom-L [periplasm]. ijo1366_T_ECOLI_1909_HOMtex, no gene assigned.
- frulys [extracellular space] <-> frulys [periplasm]. ijo1366_T_ECOLI_1757_FRULYStex, no gene assigned.
- H+ [periplasm] + frulys [periplasm] -> H+ [cytosol] + Fructoselysine [cytosol]. ijo1366_T_ECOLI_1758_FRULYSt2pp, no gene assigned.
- galur [extracellular space] <-> galur [periplasm]. ijo1366_T_ECOLI_1787_GALURtex, no gene assigned.
- H+ [periplasm] + galur [periplasm] <-> H+ [cytosol] + galur [cytosol]. ijo1366_T_ECOLI_1788_GALURt2rpp, no gene assigned.
- gam [extracellular space] <-> gam [periplasm]. ijo1366_T_ECOLI_1789_GAMtex, no gene assigned.
- Phosphoenolpyruvate [cytosol] + gam [periplasm] -> Pyruvate [cytosol] + gam6p [cytosol]. ijo1366_T_ECOLI_1790_GAMptspp, no gene assigned.
- Glucuronate [extracellular space] <-> glcur [periplasm]. ijo1366_T_ECOLI_1804_GLCURtex, no gene assigned.
- H+ [periplasm] + glcur [periplasm] <-> H+ [cytosol] + glcur [cytosol]. ijo1366_T_ECOLI_1805_GLCURt2rpp, no gene assigned.
- so3 [extracellular space] <-> so3 [periplasm]. ijo1366_T_ECOLI_2028_SO3tex, no gene assigned.
- his-L [extracellular space] <-> his-L [periplasm]. ijo1366_T_ECOLI_1908_HIStex, no gene assigned.
- H+ [periplasm] + his-L [periplasm] <-> H+ [cytosol] + L-Histidine [cytosol]. ijo1366_T_ECOLI_1840_HISt2rpp, no gene assigned.
- H2O [cytosol] + ATP [cytosol] + his-L [periplasm] -> ADP [cytosol] + Phosphate [cytosol] + H+ [cytosol] + L-Histidine [cytosol]. ijo1366_T_ECOLI_1573_HISabcpp, no gene assigned.
- H2O [cytosol] + ATP [cytosol] + Phosphate [periplasm] -> ADP [cytosol] + 2 Phosphate [cytosol] + H+ [cytosol]. ijo1366_T_ECOLI_1626_PIuabcpp, no gene assigned.
- cu2 [extracellular space] <-> cu2 [periplasm]. ijo1366_T_ECOLI_1680_CU2tex, no gene assigned.
- cu2 [periplasm] -> cu2 [cytosol]. ijo1366_T_ECOLI_1681_CU2tpp, no gene assigned.
- H2O [cytosol] + ATP [cytosol] + cu2 [cytosol] -> ADP [cytosol] + Phosphate [cytosol] + H+ [cytosol] + cu2 [periplasm]. ijo1366_T_ECOLI_1546_CU2abcpp, no gene assigned.
- gly [extracellular space] <-> gly [periplasm]. ijo1366_T_ECOLI_1811_GLYtex, no gene assigned.
- gly [periplasm] + H+ [periplasm] -> Glycine [cytosol] + H+ [cytosol]. ijo1366_T_ECOLI_1812_GLYt2pp, no gene assigned.
- xtsn [extracellular space] <-> xtsn [periplasm]. ijo1366_T_ECOLI_2071_XTSNtex, no gene assigned.
- H+ [periplasm] + xtsn [periplasm] <-> H+ [cytosol] + xtsn [cytosol]. ijo1366_T_ECOLI_1893_XTSNt2rpp, no gene assigned.
- val-L [extracellular space] <-> L-Valine [periplasm]. ijo1366_T_ECOLI_2067_VALtex, no gene assigned.
- H+ [periplasm] + L-Valine [periplasm] <-> H+ [cytosol] + L-Valine [cytosol]. ijo1366_T_ECOLI_1891_VALt2rpp, no gene assigned.
- H2O [cytosol] + ATP [cytosol] + L-Valine [periplasm] -> ADP [cytosol] + Phosphate [cytosol] + H+ [cytosol] + L-Valine [cytosol]. ijo1366_T_ECOLI_1639_VALabcpp, no gene assigned.
- hxa [extracellular space] <-> hxa [periplasm]. ijo1366_T_ECOLI_1910_HXAtex, no gene assigned.
- ATP [cytosol] + CoA [cytosol] + H+ [periplasm] + hxa [periplasm] -> PPi [cytosol] + AMP [cytosol] + H+ [cytosol] + hxcoa [cytosol]. ijo1366_ECOLI_1533_FACOAL60t2pp_nottransport, no gene assigned.
- H+ [periplasm] + hxa [periplasm] <-> H+ [cytosol] + hxa [cytosol]. ijo1366_T_ECOLI_1842_HEXt2rpp, no gene assigned.
- 2agpe141 [periplasm] -> 2-Acyl-sn-glycero-3-phosphoethanolamine (n-C14:1) [cytosol]. ijo1366_T_ECOLI_1406_2AGPE141tipp, no gene assigned.
- H2O [cytosol] + ATP [cytosol] + Heme [cytosol] -> ADP [cytosol] + Phosphate [cytosol] + pheme [periplasm] + H+ [cytosol]. ijo1366_T_ECOLI_1625_PHEMEabcpp, no gene assigned.
- pheme [periplasm] -> pheme [extracellular space]. ijo1366_T_ECOLI_2005_PHEMEtiex, no gene assigned.
- 23dappa [extracellular space] <-> 23dappa [periplasm]. ijo1366_T_ECOLI_1400_23DAPPAtex, no gene assigned.
- H+ [periplasm] + 23dappa [periplasm] -> H+ [cytosol] + 2,3-Diaminopropionate [cytosol]. ijo1366_T_ECOLI_1401_23DAPPAt2pp, no gene assigned.